Cell Envelope Biosynthesis in Staphylococcus aureus subsp. aureus NCTC 8325
Subsystem of No description (dengxiao01/model_contorl), a genome-scale metabolic model of Staphylococcus aureus subsp. aureus NCTC 8325. It holds 7 reactions and 6 genes.
The model file names no subsystems; reactions are grouped by the subsystem or pathway that their identifiers have in BiGG, VMH, KEGG or MetaCyc, so a group may be only a fragment of its pathway.

reaction | equation | compartment | EC | gene rule | PMID
mnxr100288 | D-glutamate <-> L-glutamate | generic compartment 1 | 5.1.1.3 | murI;SAOUHSC_01106 | -
mnxr152000 | L-alanine + UDP-N-acetyl-alpha-D-muramate + ATP <-> H(+) + ADP + UDP-N-acetyl-alpha-D-muramoyl-L-alanine + phosphate | generic compartment 1 | 6.3.2.8 | murC;SAOUHSC_01856 | -
mnxr152004 | UDP-N-acetyl-alpha-D-muramate + NADP(+) <-> H(+) + UDP-N-acetyl-3-O-(1-carboxyvinyl)-alpha-D-glucosamine + NADPH | generic compartment 1 | 1.1.1.158, 1.3.1.98 | murB;SAOUHSC_00752 | -
mnxr188639 | alpha-D-glucosamine 6-phosphate <-> alpha-D-glucosamine 1-phosphate | generic compartment 1 | 5.4.2.10 | glmM;femD;SAOUHSC_02405 | -
mnxr109490 | acetyl-CoA + alpha-D-glucosamine 1-phosphate <-> N-acetyl-alpha-D-glucosamine 1-phosphate + H(+) + CoA | generic compartment 1 | 2.3.1.157, 2.3.1.4 | glmU;SAOUHSC_00471 | -
mnxr106519 | UTP + N-acetyl-alpha-D-glucosamine 1-phosphate + H(+) <-> UDP-N-acetyl-alpha-D-glucosamine + diphosphate | generic compartment 1 | 2.7.7.23 | glmU;SAOUHSC_00471 | -
mnxr190644 | D-alanyl-D-alanine + H(+) + ADP + phosphate <-> 2 D-alanine + ATP | generic compartment 1 | 6.3.2.4 | ddl;SAOUHSC_02318 | -

Genes: murI;SAOUHSC_01106, glmU;SAOUHSC_00471, murC;SAOUHSC_01856, murB;SAOUHSC_00752, glmM;femD;SAOUHSC_02405, ddl;SAOUHSC_02318